Purine metabolism in Lactobacillus taiwanensis
Subsystem of Lactobacillus taiwanensis strain 107v (Tjmoutinho/Lactobacillus), a genome-scale metabolic model of Lactobacillus taiwanensis. It holds 32 reactions and 24 genes.
The model file names no subsystems; reactions are grouped by the subsystem or pathway that their identifiers have in BiGG, VMH, KEGG or MetaCyc, so a group may be only a fragment of its pathway.

1. ATP phosphohydrolase (protein-secreting) (rxn00062_c), EC 3.6.1.15, 3.6.1.3, 3.6.1.5
   H2O + ATP => ADP + Phosphate + H+  (cytosol)
   Genes: 508451_._20_._peg_._1308

2. guanosine-3',5'-bis(diphosphate) 3'-diphosphohydrolase (rxn00242_c), EC 3.1.7.2
   H2O + Guanosine 3',5'-bis(diphosphate) => PPi + GDP  (cytosol)
   Genes: 508451_._20_._peg_._250

3. ATP:AMP phosphotransferase (rxn00097_c), EC 2.7.4.3
   ATP + AMP + H+ <=> 2 ADP  (cytosol)
   Genes: 508451_._20_._peg_._117

4. 2'-Deoxyguanosine 5'-triphosphate:oxydized-thioredoxin 2'-oxidoreductase (rxn05234_c), EC 1.17.4.2
   GTP + trdrd => H2O + dGTP + trdox  (cytosol)
   Genes: 508451_._20_._peg_._851

5. ATP:deoxyguanosine 5'-phosphotransferase (rxn01444_c), EC 2.7.1.113
   ATP + Deoxyguanosine <=> ADP + H+ + dGMP  (cytosol)
   Genes: ((508451_._20_._peg_._1050 or 508451_._20_._peg_._1051) and (508451_._20_._peg_._1050 or 508451_._20_._peg_._1051)) or (508451_._20_._peg_._1050 or 508451_._20_._peg_._1051)

6. ATP:(d)GMP phosphotransferase (rxn01509_c), EC 2.7.4.12, 2.7.4.8
   ATP + H+ + dGMP <=> ADP + dGDP  (cytosol)
   Genes: 508451_._20_._peg_._1735 or 508451_._20_._peg_._1735

7. Adenosine ribohydrolase (rxn00927_c), EC 3.2.2.1, 3.2.2.7, 3.2.2.8
   H2O + Adenosine <=> D-Ribose + Adenine  (cytosol)
   Genes: 508451_._20_._peg_._645

8. Xanthosine ribohydrolase (rxn01545_c), EC 3.2.2.1, 3.2.2.8
   H2O + Xanthosine <=> D-Ribose + XAN  (cytosol)
   Genes: 508451_._20_._peg_._645

9. Inosine ribohydrolase (rxn01299_c), EC 3.2.2.1, 3.2.2.2, 3.2.2.8
   H2O + Inosine <=> D-Ribose + HYXN  (cytosol)
   Genes: 508451_._20_._peg_._645

10. Guanosine ribohydrolase (rxn01226_c), EC 3.2.2.1, 3.2.2.8
   H2O + Guanosine <=> D-Ribose + Guanine  (cytosol)
   Genes: 508451_._20_._peg_._645

11. GMP:diphosphate 5-phospho-alpha-D-ribosyltransferase (rxn00915_c), EC 2.4.2.22, 2.4.2.7, 2.4.2.8
   PRPP + Guanine => PPi + H+ + GMP  (cytosol)
   Genes: 508451_._20_._peg_._322 or 508451_._20_._peg_._4

12. inosine-5'-phosphate:NADP+ oxidoreductase (aminating) (rxn00837_c), EC 1.6.6.8, 1.7.1.7
   NADPH + 2 H+ + GMP => NADP + NH3 + IMP  (cytosol)
   Genes: 508451_._20_._peg_._364

13. IMP:L-aspartate ligase (GDP-forming) (rxn00838_c), EC 6.3.4.4
   GTP + L-Aspartate + IMP => Phosphate + GDP + 2 H+ + Adenylosuccinate  (cytosol)
   Genes: 508451_._20_._peg_._363

14. N6-(1,2-dicarboxyethyl)AMP AMP-lyase (fumarate-forming) (rxn00800_c), EC 4.3.2.2
   Adenylosuccinate <=> AMP + Fumarate  (cytosol)
   Genes: 508451_._20_._peg_._362 or 508451_._20_._peg_._362

15. 1-(5'-Phosphoribosyl)-5-amino-4-(N-succinocarboxamide)-imidazole AMP-lyase (rxn03136_c), EC 4.3.2.2
   SAICAR <=> H+ + Fumarate + AICAR  (cytosol)
   Genes: 508451_._20_._peg_._362 or 508451_._20_._peg_._362

16. IMP:NAD+ oxidoreductase (rxn00834_c), EC 1.1.1.205
   H2O + NAD + IMP <=> NADH + H+ + XMP  (cytosol)
   Genes: 508451_._20_._peg_._955

17. ATP:GMP phosphotransferase (rxn00239_c), EC 2.7.4.8
   ATP + H+ + GMP <=> ADP + GDP  (cytosol)
   Genes: 508451_._20_._peg_._1735 or 508451_._20_._peg_._1735

18. IMP:diphosphate phospho-D-ribosyltransferase (rxn00836_c), EC 2.4.2.8
   PRPP + HYXN => PPi + H+ + IMP  (cytosol)
   Genes: 508451_._20_._peg_._322 or 508451_._20_._peg_._4

19. XMP:pyrophosphate phosphoribosyltransferase (rxn01544_c), EC 2.4.2.22, 2.4.2.8
   PRPP + XAN => PPi + H+ + XMP  (cytosol)
   Genes: (508451_._20_._peg_._322 or 508451_._20_._peg_._4) or 508451_._20_._peg_._742

20. AMP:diphosphate phospho-D-ribosyltransferase (rxn00139_c), EC 2.4.2.7, 2.4.2.8
   PRPP + Adenine => PPi + AMP + H+  (cytosol)
   Genes: 508451_._20_._peg_._1806

21. ADPribose ribophosphohydrolase (rxn00775_c), EC 3.6.1.-, 3.6.1.13, 3.6.1.21
   H2O + ADPribose => AMP + 2 H+ + ribose-5-phosphate  (cytosol)
   Genes: 508451_._20_._peg_._1560 or 508451_._20_._peg_._530

22. ATP:deoxyadenosine 5'-phosphotransferase (rxn01508_c), EC 2.7.1.76
   ATP + Deoxyadenosine <=> ADP + H+ + dAMP  (cytosol)
   Genes: (508451_._20_._peg_._1050 or 508451_._20_._peg_._1051) and (508451_._20_._peg_._1050 or 508451_._20_._peg_._1051)

23. ATP:dAMP phosphotransferase (rxn01127_c), EC 2.7.4.11, 2.7.4.3
   ATP + H+ + dAMP <=> ADP + dADP  (cytosol)
   Genes: 508451_._20_._peg_._117

24. 2'-Deoxyadenosine 5'-diphosphate:oxidized-thioredoxin 2'-oxidoreductase (rxn05231_c), EC 1.17.4.1
   ADP + trdrd => H2O + dADP + trdox  (cytosol)
   Genes: 508451_._20_._peg_._1958

25. ATP:GTP 3'-diphosphotransferase (rxn00303_c), EC 2.7.6.5
   ATP + GTP <=> AMP + 2 H+ + Guanosine 5'-triphosphate,3'-diphosphate  (cytosol)
   Genes: 508451_._20_._peg_._250 or (508451_._20_._peg_._1411 or 508451_._20_._peg_._1690)

26. 2',3'-Cyclic AMP 3'-nucleotidohydrolase (rxn02521_c), EC 3.1.4.16
   H2O + 2',3'-Cyclic AMP => H+ + 3'-AMP  (cytosol)
   Genes: 508451_._20_._peg_._653

27. 2',3'-Cyclic GMP 3'-nucleotidohydrolase (rxn03483_c), EC 3.1.4.16
   H2O + 2',3'-Cyclic GMP => H+ + Gp  (cytosol)
   Genes: 508451_._20_._peg_._653

28. ATP:adenosine 5'-phosphotransferase (rxn00134_c), EC 2.7.1.20, 2.7.1.74
   ATP + Adenosine <=> ADP + AMP + H+  (cytosol)
   Genes: 508451_._20_._peg_._185

29. 2'-Deoxyguanosine 5'-diphosphate:oxidized-thioredoxin 2'-oxidoreductase (rxn05233_c), EC 1.17.4.1
   GDP + trdrd => H2O + dGDP + trdox  (cytosol)
   Genes: 508451_._20_._peg_._1958

30. 5-Hydroxyisourate amidohydrolase (rxn04453_c), EC 3.5.2.17
   H2O + 5-Hydroxyisourate => H+ + 5-Hydroxy-2-oxo-4-ureido-2,5-dihydro-1H-imidazole-5-carboxylate  (cytosol)
   Genes: 508451_._20_._peg_._613

31. rxn04457 (rxn04457_c)
   5-Hydroxy-2-oxo-4-ureido-2,5-dihydro-1H-imidazole-5-carboxylate => CO2 + (R)-Allantoin  (cytosol)

32. 2'-Deoxyadenosine 5'-triphosphate:oxydized-thioredoxin 2'-oxidoreductase (rxn05232_c), EC 1.17.4.2
   ATP + trdrd => H2O + dATP + trdox  (cytosol)
   Genes: 508451_._20_._peg_._851

Genes: 508451_._20_._peg_._322, 508451_._20_._peg_._4, 508451_._20_._peg_._1308, 508451_._20_._peg_._362, 508451_._20_._peg_._250, 508451_._20_._peg_._364, 508451_._20_._peg_._117, 508451_._20_._peg_._851, 508451_._20_._peg_._1050, 508451_._20_._peg_._1051, 508451_._20_._peg_._645, 508451_._20_._peg_._1806, 508451_._20_._peg_._363, 508451_._20_._peg_._1735, 508451_._20_._peg_._742, 508451_._20_._peg_._1560, 508451_._20_._peg_._530, 508451_._20_._peg_._1958, 508451_._20_._peg_._1411, 508451_._20_._peg_._1690, 508451_._20_._peg_._653, 508451_._20_._peg_._955, 508451_._20_._peg_._185, 508451_._20_._peg_._613